KB1 (AGStecher/OMM12-Resource): adenosine nucleotides degradation II
Organism: Enterococcus faecalis
28 reactions and 5 genes.

1. Adenosine 5'-monophosphate phosphohydrolase, EC 3.1.3.5
   H2O + AMP => Phosphate + Adenosine  (cytosol)
   Genes: QQR11920_1
   KEGG R00183; MetaNetX MNXR102037

2. Adenosine aminohydrolase, EC 3.5.4.4
   H2O + H+ + Adenosine => NH3 + Inosine  (cytosol)
   Genes: QQR11010_1
   KEGG R01560; MetaNetX MNXR95432

3. inosine:phosphate alpha-D-ribosyltransferase, EC 2.4.2.1
   Phosphate + Inosine <=> Ribose 1-phosphate + HYXN  (cytosol)
   Genes: QQR11021_1 or QQR11022_1
   KEGG R01863; MetaNetX MNXR103347

4. Deoxyinosine:orthophosphate ribosyltransferase, EC 2.4.2.2, 2.4.2.4
   Phosphate + Deoxyinosine <=> HYXN + deoxyribose-1-phosphate  (cytosol)
   Genes: QQR11012_1 or QQR11021_1 or QQR11022_1
   KEGG R02748; MetaNetX MNXR103348

5. Deoxyguanosine:orthophosphate ribosyltransferase, EC 2.4.2.2, 2.4.2.4
   Phosphate + Deoxyguanosine <=> Guanine + deoxyribose-1-phosphate  (cytosol)
   Genes: QQR11012_1 or QQR11021_1 or QQR11022_1
   KEGG R01969; MetaNetX MNXR103346

6. guanosine:phosphate alpha-D-ribosyltransferase, EC 2.4.2.1
   Phosphate + Guanosine <=> Ribose 1-phosphate + Guanine  (cytosol)
   Genes: QQR11021_1 or QQR11022_1
   KEGG R02147; MetaNetX MNXR103345

7. Adenosine:phosphate alpha-D-ribosyltransferase, EC 2.4.2.1
   Phosphate + Adenosine <=> Adenine + Ribose 1-phosphate  (cytosol)
   Genes: QQR11021_1 or QQR11022_1
   KEGG R01561; MetaNetX MNXR103343

8. Deoxyadenosine:orthophosphate ribosyltransferase, EC 2.4.2.1
   Phosphate + Deoxyadenosine <=> Adenine + deoxyribose-1-phosphate  (cytosol)
   Genes: QQR11021_1 or QQR11022_1
   KEGG R02557; MetaNetX MNXR103344

9. deoxyuridine:orthophosphate 2-deoxy-D-ribosyltransferase, EC 2.4.2.2, 2.4.2.4
   Phosphate + Deoxyuridine <=> Uracil + deoxyribose-1-phosphate  (cytosol)
   Genes: QQR11012_1 or QQR11021_1 or QQR11022_1
   KEGG R02484; MetaNetX MNXR97818

10. purine-nucleoside:phosphate ribosyltransferase, EC 2.4.2.1
   Phosphate + Nebularine <=> Ribose 1-phosphate + Purine  (cytosol)
   Genes: QQR11021_1 or QQR11022_1
   KEGG R08368; MetaNetX MNXR103350

11. Cytidine-5'-monophosphate phosphohydrolase, EC 3.1.3.5
   H2O + CMP => Phosphate + Cytidine  (cytosol)
   Genes: QQR11920_1
   KEGG R00511; MetaNetX MNXR102034

12. Uridine 5'-monophosphate phosphohydrolase, EC 3.1.3.5
   H2O + UMP => Phosphate + Uridine  (cytosol)
   Genes: QQR11920_1
   KEGG R00963; MetaNetX MNXR102032

13. Inosine 5'-monophosphate phosphohydrolase, EC 3.1.3.5
   H2O + IMP => Phosphate + Inosine  (cytosol)
   Genes: QQR11920_1
   KEGG R01126; MetaNetX MNXR102030

14. Guanosine 5'-monophosphate phosphohydrolase, EC 3.1.3.5
   H2O + GMP => Phosphate + Guanosine  (cytosol)
   Genes: QQR11920_1
   KEGG R01227; MetaNetX MNXR100381

15. Thymidylate 5'-phosphohydrolase, EC 3.1.3.5
   H2O + dTMP => Phosphate + Thymidine  (cytosol)
   Genes: QQR11920_1
   KEGG R01569; MetaNetX MNXR102035

16. 2'-Deoxycytidine 5'-monophosphate phosphohydrolase, EC 3.1.3.5
   H2O + dCMP => Phosphate + Deoxycytidine  (cytosol)
   Genes: QQR11920_1
   KEGG R01664; MetaNetX MNXR102033

17. 2'-Deoxyguanosine 5'-monophosphate phosphohydrolase, EC 3.1.3.5
   H2O + dGMP => Phosphate + Deoxyguanosine  (cytosol)
   Genes: QQR11920_1
   KEGG R01968; MetaNetX MNXR102038

18. 2'-Deoxyadenosine 5'-monophosphate phosphohydrolase, EC 3.1.3.5
   H2O + dAMP => Phosphate + Deoxyadenosine  (cytosol)
   Genes: QQR11920_1
   KEGG R02088; MetaNetX MNXR102036

19. Deoxyadenosine aminohydrolase, EC 3.5.4.4
   H2O + H+ + Deoxyadenosine => NH3 + Deoxyinosine  (cytosol)
   Genes: QQR11010_1
   KEGG R02556; MetaNetX MNXR97076

20. 2'-Deoxyuridine 5'-monophosphate phosphohydrolase, EC 3.1.3.5
   H2O + dUMP => Phosphate + Deoxyuridine  (cytosol)
   Genes: QQR11920_1
   KEGG R02102; MetaNetX MNXR102028

21. Nicotinamide ribonucleotide phosphohydrolase, EC 3.1.3.5
   H2O + Nicotinamide ribonucleotide => Phosphate + N-Ribosylnicotinamide  (cytosol)
   Genes: QQR11920_1
   KEGG R02323; MetaNetX MNXR101970

22. N-Ribosylnicotinamide:orthophosphate ribosyltransferase, EC 2.4.2.1
   Phosphate + N-Ribosylnicotinamide => H+ + Nicotinamide + Ribose 1-phosphate  (cytosol)
   Genes: QQR11021_1 or QQR11022_1
   KEGG R02294; MetaNetX MNXR103048

23. Xanthosine 5'-phosphate phosphohydrolase, EC 3.1.3.5
   H2O + XMP => Phosphate + Xanthosine  (cytosol)
   Genes: QQR11920_1
   KEGG R02719; MetaNetX MNXR102029

24. Xanthosine:orthophosphate ribosyltransferase, EC 2.4.2.1
   Phosphate + Xanthosine => Ribose 1-phosphate + XAN  (cytosol)
   Genes: QQR11021_1 or QQR11022_1
   KEGG R02297; MetaNetX MNXR103349

25. Nicotinate D-ribonucleotide phosphohydrolase, EC 3.1.3.5
   H2O + Nicotinate ribonucleotide => Phosphate + Nicotinate D-ribonucleoside  (cytosol)
   Genes: QQR11920_1
   KEGG R03346; MetaNetX MNXR102027

26. Nicotinate D-ribonucleoside:orthophosphate ribosyltransferase, EC 2.4.2.1
   Phosphate + Nicotinate D-ribonucleoside => H+ + Ribose 1-phosphate + Niacin  (cytosol)
   Genes: QQR11021_1 or QQR11022_1
   KEGG R02295; MetaNetX MNXR102011

27. 5'-ribonucleotide phosphohydrolase, EC 3.1.3.5
   H2O + 5'-Ribonucleotide => Phosphate + H+ + Ribonucleoside  (cytosol)
   Genes: QQR11920_1
   KEGG R07297; MetaNetX MNXR110972

28. 5'-nucleotidase (dIMP), EC 3.1.3.5
   H2O + dIMP => Phosphate + Deoxyinosine  (cytosol)
   Genes: QQR11920_1